L-phenylalanine biosynthesis III (cytosolic, plants) in an organism or community that the file does not name
Subsystem of Mada106 (Talon-Jost/SynCom), a genome-scale metabolic model of an organism or community that the file does not name. It holds 4 reactions and 2 genes.

1. L-arogenate hydro-lyase (decarboxylating; L-phenylalanine-forming), EC 4.2.1.51
   H+ + Pretyrosine → H2O + CO2 + L-Phenylalanine  (cytosol)
   Genes: gnl_DSMZ_unitig_0_quiver_consensus_57129_56209
   KEGG R00691; MetaNetX MNXR95958

2. L-Phenylalanine:2-oxoglutarate aminotransferase, EC 2.6.1.1, 2.6.1.57, 2.6.1.27
   2-Oxoglutarate + L-Phenylalanine ⇌ L-Glutamate + Phenylpyruvate  (cytosol)
   Genes: gnl_DSMZ_unitig_0_quiver_consensus_525012_523801
   MetaNetX MNXR102631

3. L-Tyrosine:2-oxoglutarate aminotransferase, EC 2.6.1.1
   2-Oxoglutarate + L-Tyrosine ⇌ L-Glutamate + p-hydroxyphenylpyruvate  (cytosol)
   Genes: gnl_DSMZ_unitig_0_quiver_consensus_525012_523801
   KEGG R00734; MetaNetX MNXR105000

4. prephenate hydro-lyase (decarboxylating; phenylpyruvate-forming), EC 4.2.1.51
   H+ + Prephenate → H2O + CO2 + Phenylpyruvate  (cytosol)
   Genes: gnl_DSMZ_unitig_0_quiver_consensus_57129_56209
   MetaNetX MNXR103123